THF biosynthesis in an organism or community that the file does not name
Subsystem of Model Exported from COBRA Toolbox (emilpaulitz/PCM), a genome-scale metabolic model of an organism or community that the file does not name. It holds 6 reactions and 4 genes.

- 5,6,7,8-Tetrahydrofolate [cytosol] + THF biosynthesis ex-/import constraint [chloroplast] ⇌ 5,6,7,8-Tetrahydrofolate [chloroplast]. Tr_THF, no gene assigned.
- Adenosine 5-triphosphate + Glutamate + 2 H+, proton + 5,6,7,8-Tetrahydrofolate ⇌ Adenosine 5-diphosphate + Orthophosphate + THF-L-glutamate; Tetrahydropteroyldiglutamate; in the chloroplast. Folylpolyglutamate synthase, second glutamate (EC 6.3.2.17), no gene assigned. KEGG R00942.
- Adenosine 5-triphosphate + Glutamate + THF-L-glutamate; Tetrahydropteroyldiglutamate; ⇌ Adenosine 5-diphosphate + Orthophosphate + Tetrahydropteroyltri-L-glutamate in the chloroplast. Folylpolyglutamate synthase, third glutamate (EC 6.3.2.17), no gene assigned. KEGG R04241.
- Glutamine + H+, proton + Chorismate → Glutamate + 4-Amino-4-deoxychorismate in the chloroplast. chorismate:L-glutamine aminotransferase; 2.6.1.85, no gene assigned. KEGG R01716.
- 4-Amino-4-deoxychorismate → Pyruvate + H+, proton + 4-Aminobenzoate; p-ABA in the chloroplast. 4-amino-4-deoxychorismate pyruvate-lyase; 4.1.3.38, encoded by (lcl_AYRZ02000009.1_prot_PHT73724.1_2161 and At2g29690 and At3g55870 and lcl_AYRZ02000009.1_prot_PHT73724.1_2161) or (lcl_AYRZ02000009.1_prot_PHT73724.1_2161 and At2g29690 and At3g55870 and lcl_AYRZ02000009.1_prot_PHT73724.1_2161) or (lcl_AYRZ02000009.1_prot_PHT73724.1_2161 and At2g29690 and At3g55870 and lcl_AYRZ02000009.1_prot_PHT73724.1_2161) or (lcl_AYRZ02000009.1_prot_PHT73724.1_2161 and At2g29690 and At5g05730 and lcl_AYRZ02000009.1_prot_PHT73724.1_2161) or (lcl_AYRZ02000009.1_prot_PHT73724.1_2161 and At2g29690 and At5g05730 and lcl_AYRZ02000009.1_prot_PHT73724.1_2161) or (lcl_AYRZ02000009.1_prot_PHT73724.1_2161 and At2g29690 and At5g05730 and lcl_AYRZ02000009.1_prot_PHT73724.1_2161). KEGG R05553.
- 4-Aminobenzoate; p-ABA [chloroplast] → 4-Aminobenzoate; p-ABA [cytosol] + THF biosynthesis ex-/import constraint [chloroplast]. p-ABA transporter, precursor for THF production, no gene assigned.

Genes: lcl_AYRZ02000009.1_prot_PHT73724.1_2161, At2g29690, At3g55870, At5g05730